One subsystem of 1155766.14 (emmamglass/PATHGENN), a genome-scale metabolic model of Enterococcus faecium Aus0004: 30 reactions and 59 genes.
The model file names no subsystems; reactions are grouped by the subsystem or pathway that their identifiers have in BiGG, VMH, KEGG or MetaCyc, so a group may be only a fragment of its pathway.
The model names genes by KEGG entries, such as efc:EFAU004_01279. These are probably homologs, not this organism's own genes.

reaction | equation | compartment | EC | gene rule | PMID
Protein-N(pai)-phosphohistidine:sugar N(pai)-phosphotransferase | Protein N-pros-phosphohistidine + ALPHA-D-GLUCOSE <-> Protein histidine + 6-O-phosphonato-alpha-D-glucopyranose | cytosol | 2.7.1.69 | efc:EFAU004_01279 or efc:EFAU004_01836 or erm:EYR00_14665 | -
Protein-N(pai)-phosphohistidine:sugar N(pai)-phosphotransferase | Salicin + Protein N-pros-phosphohistidine <-> Salicin-6P + Protein histidine | cytosol | 2.7.1.69 | efc:EFAU004_01279 or efc:EFAU004_01836 or erm:EYR00_14665 | -
Salicin 6-phosphate glucohydrolase | Salicin-6P + H2O <-> Saligenin + beta-D-Glucose 6-phosphate | cytosol | 3.2.1.86 | efc:EFAU004_02287 or efc:EFAU004_00368 or efc:EFAU004_00612 or efc:EFAU004_00371 or efc:EFAU004_00574 or efc:EFAU004_00602 or efc:EFAU004_01250 or efc:EFAU004_02005 or sof:NCTC11214_02786 or efc:EFAU004_00325 or efc:EFAU004_02004 | -
Arbutin 6-phosphate glucohydrolase | Arbutin-6P + H2O <-> Quinol + beta-D-Glucose 6-phosphate | cytosol | 3.2.1.86 | efc:EFAU004_02287 or efc:EFAU004_00368 or efc:EFAU004_00612 or efc:EFAU004_00371 or efc:EFAU004_00574 or efc:EFAU004_00602 or efc:EFAU004_01250 or efc:EFAU004_02005 or sof:NCTC11214_02786 or efc:EFAU004_00325 or efc:EFAU004_02004 | -
Glucose-6-Phosphate Isomerase | D-glucose-6-phosphate <-> beta-D-Glucose 6-phosphate | cytosol | 5.1.3.15, 5.3.1.9 | eri:EEI45_01100 or efc:EFAU004_01783 | -
Glucose-6-Phosphate Isomerase | beta-D-Glucose 6-phosphate <-> D-fructose-6-phosphate | cytosol | 5.3.1.9 | eri:EEI45_01100 or efc:EFAU004_01783 | -
Glucokinase | ATP + beta-D-Glucose <-> ADP + H+ + beta-D-Glucose 6-phosphate | cytosol | 2.7.1.1, 2.7.1.2 | ptx:ABW99_20025 or efc:EFAU004_01749 or myl:C3E77_01360 or masw:AM586_23275 or rgu:A4W93_04245 or ljo:LJ_0195 | -
Protein-N(pai)-phosphohistidine:sugar N(pai)-phosphotransferase | Ursin + Protein N-pros-phosphohistidine <-> Arbutin-6P + Protein histidine | cytosol | 2.7.1.69 | efc:EFAU004_01279 or efc:EFAU004_01836 or erm:EYR00_14665 | -
RXN-6182 | 6-O-phosphonato-alpha-D-glucopyranose <-> 6-O-phosphonato-beta-D-fructofuranose | cytosol | 5.3.1.9 | eri:EEI45_01100 or efc:EFAU004_01783 | -
D-fructose 1,6-diphosphatase | H2O + 1,6-di-O-phosphonato-beta-D-fructofuranose <-> Phosphate + 6-O-phosphonato-beta-D-fructofuranose | cytosol | 3.1.3.11 | efc:EFAU004_02103 | -
6-phosphofructokinase | ATP + 6-O-phosphonato-beta-D-fructofuranose <-> ADP + H+ + 1,6-di-O-phosphonato-beta-D-fructofuranose | cytosol | 2.7.1.11 | efu:HMPREF0351_11001 | -
1,6-Diphosphofructose aldolase | 1,6-di-O-phosphonato-beta-D-fructofuranose <-> Glycerone-phosphate + Glyceraldehyde3-phosphate | cytosol | 4.1.2.13 | efc:EFAU004_00695 or efc:EFAU004_00358 or efc:EFAU004_00701 | -
Triosephosphate Isomerase | Glyceraldehyde3-phosphate <-> Glycerone-phosphate | cytosol | 5.3.1.1 | efc:EFAU004_02074 | -
3-phosphoglyceraldehyde dehydrogenase | NAD + Phosphate + Glyceraldehyde3-phosphate <-> NADH + H+ + 1,3-Bisphospho-D-glycerate | cytosol | 1.2.1.12, 1.2.1.59 | efc:EFAU004_02076 or efc:EFAU004_01020 | -
3-PGK | ATP + 3-Phosphoglycerate <-> 1,3-Bisphospho-D-glycerate + ADP | cytosol | 2.7.2.3 | efc:EFAU004_02075 or dsd:GD606_04755 | -
ATP:alpha-D-glucose 6-phosphotransferase | ATP + ALPHA-D-GLUCOSE <-> ADP + H+ + 6-O-phosphonato-alpha-D-glucopyranose | cytosol | 2.7.1.1, 2.7.1.2 | ptx:ABW99_20025 or efc:EFAU004_01749 or myl:C3E77_01360 or masw:AM586_23275 or rgu:A4W93_04245 or ljo:LJ_0195 | -
Aldose 1-epimerase | D-Glucose <-> beta-D-Glucose | cytosol | 5.1.3.3 | efc:EFAU004_00438 or efc:EFAU004_00406 or synp:Syn7502_02178 or efu:HMPREF0351_10448 or efc:EFAU004_00482 | -
ATP:oxaloacetate carboxy-lyase (transphosphorylating) | Oxaloacetate + ATP <-> Phosphoenolpyruvate + ADP + CO2 | cytosol | 4.1.1.49 | efc:EFAU004_00495 | -
ATP:pyruvate 2-O-phosphotransferase | ADP + Phosphoenolpyruvate + H+ <-> ATP + Pyruvate | cytosol | 2.7.1.40 | efc:EFAU004_01291 | -
pyruvate dehydrogenase E1 component alpha subunit | Pyruvate + TPP + H+ -> CO2 + 2-Hydroxyethyl-ThPP | cytosol | 1.2.4.1, 2.2.1.6, 4.1.1.1 | efc:EFAU004_01802 or efc:EFAU004_01094 or efc:EFAU004_01093 | -
2-(alpha-Hydroxyethyl)thiamine diphosphate:lipoamide | Lipoamide + 2-Hydroxyethyl-ThPP <-> TPP + S-Acetyldihydrolipoamide | cytosol | 1.2.4.1 | efc:EFAU004_01094 or efc:EFAU004_01093 | -
DIHYDLIPACETRANS-RXN | Dihydrolipoamide + Acetyl-CoA <-> S-Acetyldihydrolipoamide + CoA | cytosol | 2.3.1.12 | efc:EFAU004_01092 | -
pyruvate synthase | 2 Oxidizedferredoxin + CoA + Pyruvate <-> 2 Reducedferredoxin + CO2 + Acetyl-CoA + H+ | cytosol | 1.2.7.-, 1.2.7.1 | efc:EFAU004_01675 | -
(S)-Lactate:NAD+ oxidoreductase | L-Lactate + NAD <-> NADH + Pyruvate + H+ | cytosol | 1.1.1.27 | efc:EFAU004_02608 or efc:EFAU004_00945 | -
14-3-2-protein | 2-Phospho-D-glycerate <-> H2O + Phosphoenolpyruvate | cytosol | 4.2.1.11 | efc:EFAU004_02073 | -
ALCOHOL-DEHYDROG-RXN | Ethanol + NAD <-> NADH + H+ + Acetaldehyde | cytosol | 1.1.1.1, 1.1.1.71 | efc:EFAU004_00331 or efc:EFAU004_00239 or lros:LROSL1_0248 or bal:BACI_c34570 or reh:H16_B1699 | -
2-Phospho-D-glycerate 2,3-phosphomutase | 3-Phosphoglycerate <-> 2-Phospho-D-glycerate | cytosol | 5.4.2.1, 5.4.2.11, 5.4.2.12 | efc:EFAU004_00087 or efc:EFAU004_01564 | -
Phosphoglucomutase | Glucose-1-phosphate <-> D-glucose-6-phosphate | cytosol | 5.4.2.2, 5.4.2.5 | efc:EFAU004_02002 or stur:STURON_00823 | -
Enzyme N6-(Dihydrolipoyl)Lysine:Nad+ Oxidoreductase; Dihydrolipoyl Dehydrogenase | Dihydrolipoamide-E + NAD <-> Enzyme N6-(lipoyl)lysine + NADH + H+ | cytosol | 1.8.1.4 | efc:EFAU004_01091 | -
Acetyl-Coa Synthetase | ATP + CoA + Acetate -> PPi + AMP + Acetyl-CoA + H+ | cytosol | 6.2.1.1 | tsc:TSC_c07440 or llm:llmg_0627 | -

Genes: efc:EFAU004_01279, efc:EFAU004_01836, erm:EYR00_14665, efc:EFAU004_02287, efc:EFAU004_00368, efc:EFAU004_00612, efc:EFAU004_00371, efc:EFAU004_00574, efc:EFAU004_00602, efc:EFAU004_01250, efc:EFAU004_02005, sof:NCTC11214_02786, efc:EFAU004_00325, efc:EFAU004_02004, eri:EEI45_01100, efc:EFAU004_01783, efc:EFAU004_00438, efc:EFAU004_00406, synp:Syn7502_02178, efu:HMPREF0351_10448, efc:EFAU004_00482, ptx:ABW99_20025, efc:EFAU004_01749, myl:C3E77_01360, masw:AM586_23275, rgu:A4W93_04245, ljo:LJ_0195, efc:EFAU004_00495, efc:EFAU004_01092, efc:EFAU004_00695, efc:EFAU004_00358, efc:EFAU004_00701, efc:EFAU004_00331, efc:EFAU004_00239, lros:LROSL1_0248, bal:BACI_c34570, reh:H16_B1699, efc:EFAU004_01291, efc:EFAU004_02074, efc:EFAU004_01802, efc:EFAU004_01094, efc:EFAU004_01093, efc:EFAU004_00087, efc:EFAU004_01564, efc:EFAU004_01675, efc:EFAU004_02002, stur:STURON_00823, efc:EFAU004_02075, dsd:GD606_04755, efc:EFAU004_01091, efc:EFAU004_02076, efc:EFAU004_01020, efc:EFAU004_02608, efc:EFAU004_00945, tsc:TSC_c07440, llm:llmg_0627, efc:EFAU004_02103, efu:HMPREF0351_11001, efc:EFAU004_02073

Subsystem: Glycolysis / Gluconeogenesis